Cardiolipin Biosynthesis CL(i-13:0/18:0/21:0/23:0) (SMP0697896)

Organism: Rattus norvegicus
Category: Metabolite Pathway / Metabolic
Propagated by homology from SMP0240092

Summary
Cardiolipin (CL) is an important component of the inner mitochondrial membrane where it constitutes about 20% of the total lipid composition. It is essential for the optimal function of numerous enzymes that are involved in mitochondrial energy metabolism (Wikipedia). Cardiolipin biosynthesis occurs mainly in the mitochondria, but there also exists an alternative synthesis route for CDP-diacylglycerol that takes place in the endoplasmic reticulum. This second route may supplement this pathway. All membrane-localized enzymes are coloured dark green in the image. First, dihydroxyacetone phosphate (or glycerone phosphate) from glycolysis is used by the cytosolic enzyme glycerol-3-phosphate dehydrogenase [NAD(+)] to synthesize sn-glycerol 3-phosphate. Second, the mitochondrial outer membrane enzyme glycerol-3-phosphate acyltransferase esterifies an acyl-group to the sn-1 position of sn-glycerol 3-phosphate to form 1-acyl-sn-glycerol 3-phosphate (lysophosphatidic acid or LPA). Third, the enzyme 1-acyl-sn-glycerol-3-phosphate acyltransferase converts LPA into phosphatidic acid (PA or 1,2-diacyl-sn-glycerol 3-phosphate) by esterifying an acyl-group to the sn-2 position of the glycerol backbone. PA is then transferred to the inner mitochondrial membrane to continue cardiolipin synthesis. Fourth, magnesium-dependent phosphatidate cytidylyltransferase catalyzes the conversion of PA into CDP-diacylglycerol. Fifth, CDP-diacylglycerol--glycerol-3-phosphate 3-phosphatidyltransferase synthesizes phosphatidylglycerophosphate (PGP). Sixth, phosphatidylglycerophosphatase and protein-tyrosine phosphatase dephosphorylates PGP to form phosphatidylglycerol (PG). Last, cardiolipin synthase catalyzes the synthesis of cardiolipin by transferring a phosphatidyl group from a second CDP-diacylglycerol to PG. It requires a divalent metal cation cofactor.

References
PMID 15057822, PMID 22673903, PMID 15489334, PMID 15632090